A KEGG organism pathway
Organism: Stenotrophomonas maltophilia R551-3 (Prokaryotes > Bacteria > other Gammaproteobacteria > Stenotrophomonas) (part 2 of 2)
Genes are placed on KEGG's reference pathway by orthology. The organism may not use every step.

Further reactions:
L-Glutamate <=> L-Glutamine. 2 L-Glutamate + NADP+ <=> L-Glutamine + 2-Oxoglutarate + NADPH + H+ (R00114, EC 1.4.1.13). Catalysed by glutamate synthase (NADPH) large chain: Smal_0064; glutamate synthase (NADPH) small chain: Smal_0063.
L-Glutamate <=> 2-Oxoglutarate. L-Glutamate + NAD+ + H2O <=> 2-Oxoglutarate + Ammonia + NADH + H+ (R00243, EC 1.4.1.2). Catalysed by glutamate dehydrogenase: Smal_2605.
2-Oxoglutarate <=> Succinyl-CoA. 2-Oxoglutarate + CoA + NAD+ <=> Succinyl-CoA + CO2 + NADH + H+ (R08549, EC 1.2.1.105). Catalysed by 2-oxoglutarate dehydrogenase E1 component: Smal_2630; dihydrolipoyl dehydrogenase: Smal_2632, Smal_3520; 2-oxoglutarate dehydrogenase E2 component (dihydrolipoamide succinyltransferase): Smal_2631.
4-Aminobutanoate <=> Succinate semialdehyde. 4-Aminobutanoate + 2-Oxoglutarate <=> Succinate semialdehyde + L-Glutamate (R01648, EC 2.6.1.19). Catalysed by 4-aminobutyrate aminotransferase / (S)-3-amino-2-methylpropionate transaminase / 5-aminovalerate transaminase: Smal_1183.
L-Glutamate <=> L-Glutamyl-tRNA(Glu). tRNA(Glu) + L-Glutamate + ATP <=> L-Glutamyl-tRNA(Glu) + Diphosphate + AMP (R05578, EC 6.1.1.17). Catalysed by glutamyl-tRNA synthetase: Smal_1209.
L-Glutamyl-tRNA(Glu) <=> (S)-4-Amino-5-oxopentanoate. L-Glutamyl-tRNA(Glu) + NADPH + H+ <=> (S)-4-Amino-5-oxopentanoate + tRNA(Glu) + NADP+ (R04109, EC 1.2.1.70). Catalysed by glutamyl-tRNA reductase: Smal_0722.
(S)-4-Amino-5-oxopentanoate <=> 5-Aminolevulinate. 5-Aminolevulinate <=> (S)-4-Amino-5-oxopentanoate (R02272, EC 5.4.3.8). Catalysed by glutamate-1-semialdehyde 2,1-aminomutase: Smal_3288.
5-Aminolevulinate <=> Porphobilinogen. 2 5-Aminolevulinate <=> Porphobilinogen + 2 H2O (R00036, EC 4.2.1.24). Catalysed by porphobilinogen synthase: Smal_3859.
Porphobilinogen <=> Hydroxymethylbilane. 4 Porphobilinogen + H2O <=> Hydroxymethylbilane + 4 Ammonia (R00084, EC 2.5.1.61). Catalysed by hydroxymethylbilane synthase: Smal_3530.
Hydroxymethylbilane <=> Uroporphyrinogen III. Hydroxymethylbilane <=> Uroporphyrinogen III + H2O (R03165, EC 4.2.1.75). Catalysed by uroporphyrinogen-III synthase: Smal_0131.
Uroporphyrinogen III <=> Precorrin 2. 2 S-Adenosyl-L-methionine + Uroporphyrinogen III <=> 2 S-Adenosyl-L-homocysteine + Precorrin 2 (R03194, EC 2.1.1.107). Catalysed by uroporphyrin-III C-methyltransferase: Smal_0130.
Isocitrate <=> Glyoxylate. Isocitrate <=> Succinate + Glyoxylate (R00479, EC 4.1.3.1). Catalysed by isocitrate/methylisocitrate lyase: Smal_0189.
Isocitrate <=> 2-Oxoglutarate. Isocitrate + NAD+ <=> 2-Oxoglutarate + CO2 + NADH + H+ (R00709, EC 1.1.1.41). Catalysed by isocitrate dehydrogenase (NAD+): Smal_0828.
3-Phospho-D-glycerate <=> 3-Phosphonooxypyruvate. 3-Phospho-D-glycerate + NAD+ <=> 3-Phosphonooxypyruvate + NADH + H+ (R01513, EC 1.1.1.95). Catalysed by D-3-phosphoglycerate dehydrogenase / 2-oxoglutarate reductase: Smal_1787.
D-Fructose 6-phosphate <=> D-Fructose 1,6-bisphosphate. Diphosphate + D-Fructose 6-phosphate <=> Orthophosphate + D-Fructose 1,6-bisphosphate (R00764, EC 2.7.1.90). Catalysed by ATP-dependent phosphofructokinase / diphosphate-dependent phosphofructokinase: Smal_3303.
D-Ribose 5-phosphate <=> 5-Phospho-alpha-D-ribose 1-diphosphate. ATP + D-Ribose 5-phosphate <=> AMP + 5-Phospho-alpha-D-ribose 1-diphosphate (R01049, EC 2.7.6.1). Catalysed by ribose-phosphate pyrophosphokinase: Smal_0726.
Hydrogen sulfide + O-Acetyl-L-serine <=> Acetate + L-Cysteine. O-Acetyl-L-serine + Hydrogen sulfide <=> L-Cysteine + Acetate (R00897, EC 2.5.1.47). Catalysed by cysteine synthase: Smal_3210, Smal_3495.
L-Serine <=> 5,10-Methylenetetrahydromethanopterin. L-Serine + 5,6,7,8-Tetrahydromethanopterin <=> 5,10-Methylenetetrahydromethanopterin + Glycine + H2O (R09099, EC 2.1.2.1). Catalysed by glycine hydroxymethyltransferase: Smal_0573.
2-Phospho-D-glycerate <=> 3-Phospho-D-glycerate (R01518, EC 5.4.2.11). Catalysed by 2,3-bisphosphoglycerate-dependent phosphoglycerate mutase: Smal_1198.
alpha-D-Glucose 6-phosphate <=> beta-D-Fructose 6-phosphate (R02740, EC 5.3.1.9). Catalysed by glucose-6-phosphate isomerase: Smal_1521.
Homogentisate <=> 4-Maleylacetoacetate. Homogentisate + Oxygen <=> 4-Maleylacetoacetate (R02519, EC 1.13.11.5). Catalysed by homogentisate 1,2-dioxygenase: Smal_3738.
4-Maleylacetoacetate <=> 4-Fumarylacetoacetate (R03181, EC 5.2.1.2). Catalysed by maleylacetoacetate isomerase: Smal_0482.
3-Fumarylpyruvate <=> Fumarate + Pyruvate. 3-Fumarylpyruvate + H2O <=> Fumarate + Pyruvate (R01085, EC 3.7.1.20). Catalysed by fumarylpyruvate hydrolase: Smal_3195.
Formate <=> CO2. Formate + NAD+ <=> H+ + CO2 + NADH (R00519, EC 1.17.1.9). Catalysed by formate dehydrogenase major subunit: Smal_3261; formate dehydrogenase iron-sulfur subunit: Smal_3262; formate dehydrogenase subunit gamma: Smal_3263.
S-(Hydroxymethyl)glutathione <=> S-Formylglutathione. S-(Hydroxymethyl)glutathione + NAD+ <=> S-Formylglutathione + NADH + H+ (R06983, EC 1.1.1.284). Catalysed by S-(hydroxymethyl)glutathione dehydrogenase / alcohol dehydrogenase: Smal_3387.
S-Formylglutathione <=> Formate. S-Formylglutathione + H2O <=> Formate + Glutathione (R00527, EC 3.1.2.12). Catalysed by S-formylglutathione hydrolase: Smal_3385.
3-Hydroxybenzaldehyde <=> 3-Hydroxybenzoate. 3-Hydroxybenzaldehyde + NAD+ + H2O <=> 3-Hydroxybenzoate + NADH + H+ (R07667, EC 1.2.1.28). Catalysed by benzaldehyde dehydrogenase (NAD): Smal_3490.
4-Hydroxybenzaldehyde <=> 4-Hydroxybenzoate. 4-Hydroxybenzaldehyde + NAD+ + H2O <=> 4-Hydroxybenzoate + NADH + H+ (R01293, EC 1.2.1.28). Catalysed by benzaldehyde dehydrogenase (NAD): Smal_3490.
D-Gluconic acid <=> 2-Keto-D-gluconic acid. D-Gluconic acid + NADP+ <=> 2-Keto-D-gluconic acid + NADPH + H+ (R01739, EC 1.1.1.215). Catalysed by glyoxylate/hydroxypyruvate/2-ketogluconate reductase: Smal_2855.
D-Gluconic acid <=> 2-Keto-D-gluconic acid. D-Gluconic acid + FAD <=> 2-Keto-D-gluconic acid + FADH2 (R01741, EC 1.1.99.3). Catalysed by gluconate 2-dehydrogenase (acceptor) , cytochrome c subunit: Smal_1497.
L-Aspartate 4-semialdehyde <=> (2S,4S)-4-Hydroxy-2,3,4,5-tetrahydrodipicolinate. L-Aspartate 4-semialdehyde + Pyruvate <=> (2S,4S)-4-Hydroxy-2,3,4,5-tetrahydrodipicolinate + H2O (R10147, EC 4.3.3.7). Catalysed by 4-hydroxy-tetrahydrodipicolinate synthase: Smal_1511, Smal_1729.
3-Hydroxypimeloyl-CoA <=> 3-Oxopimeloyl-CoA. 3-Hydroxypimeloyl-CoA + NAD+ <=> 3-Oxopimeloyl-CoA + NADH + H+ (R05305, EC 1.1.1.35). Catalysed by 3-hydroxyacyl-CoA dehydrogenase / enoyl-CoA hydratase / 3-hydroxybutyryl-CoA epimerase: Smal_2982; 3-hydroxyacyl-CoA dehydrogenase: Smal_1654.
3-Oxopimeloyl-CoA <=> Glutaryl-CoA. 3-Oxopimeloyl-CoA + CoA <=> Glutaryl-CoA + Acetyl-CoA (R05586, EC 2.3.1.16). Catalysed by acetyl-CoA acyltransferase: Smal_1653.
Xanthine <=> Urate. Xanthine + NAD+ + H2O <=> Urate + NADH + H+ (R02103, EC 1.17.1.4). Catalysed by xanthine dehydrogenase YagR molybdenum-binding subunit: Smal_1991; xanthine dehydrogenase YagS FAD-binding subunit: Smal_1992; xanthine dehydrogenase YagT iron-sulfur-binding subunit: Smal_1993.
Ammonia <=> L-Glutamine. ATP + L-Glutamate + Ammonia <=> ADP + Orthophosphate + L-Glutamine (R00253, EC 6.3.1.2). Catalysed by glutamine synthetase: Smal_0109, Smal_1340.
Acrylic acid <=> Acrylamide. Acrylic acid + Ammonia <=> Acrylamide + H2O (R05551, EC 3.5.1.4). Catalysed by amidase: Smal_0786.
3'-Phosphoadenylyl sulfate <=> Adenylyl sulfate. 3'-Phosphoadenylyl sulfate + H2O <=> Adenylyl sulfate + Orthophosphate (R00508, EC 3.1.3.7). Catalysed by 3'(2'), 5'-bisphosphate nucleotidase: Smal_3079.
O-Succinyl-L-homoserine + Hydrogen sulfide <=> L-Homocysteine + Succinate (R01288, EC 2.5.1.48). Catalysed by cystathionine gamma-synthase: Smal_3050.
Thiosulfate <=> Sulfite. Thiosulfate + Cyanide ion <=> Sulfite + Thiocyanate (R01931, EC 2.8.1.1). Catalysed by thiosulfate/3-mercaptopyruvate sulfurtransferase: Smal_1319.
D-Glucose 1-phosphate <=> UDP-glucose. UTP + D-Glucose 1-phosphate <=> Diphosphate + UDP-glucose (R00289, EC 2.7.7.9). Catalysed by UTP--glucose-1-phosphate uridylyltransferase: Smal_1652.
UDP-glucose <=> UDP-glucuronate. UDP-glucose + H2O + 2 NAD+ <=> UDP-glucuronate + 2 NADH + 2 H+ (R00286, EC 1.1.1.22). Catalysed by UDPglucose 6-dehydrogenase: Smal_2616.
(R)-Lactate <=> Pyruvate. (R)-Lactate + NAD+ <=> Pyruvate + NADH + H+ (R00704, EC 1.1.1.28). Catalysed by D-lactate dehydrogenase (quinone): Smal_2359; D-lactate dehydrogenase: Smal_1136.
Ethanol <=> Acetaldehyde. Ethanol + NADP+ <=> Acetaldehyde + NADPH + H+ (R00746, EC 1.1.1.2). Catalysed by alcohol dehydrogenase (NADP+): Smal_3396.
Ethanol <=> Acetaldehyde. Ethanol + NAD+ <=> Acetaldehyde + NADH + H+ (R00754, EC 1.1.1.1). Catalysed by S-(hydroxymethyl)glutathione dehydrogenase / alcohol dehydrogenase: Smal_3387; alcohol dehydrogenase, propanol-preferring: Smal_0028.
D-Fructose 1-phosphate <=> Glycerone phosphate. D-Fructose 1-phosphate <=> Glycerone phosphate + D-Glyceraldehyde (R02568, EC 4.1.2.13). Catalysed by fructose-bisphosphate aldolase, class I: Smal_3213.
D-Glucose 1-phosphate <=> alpha-D-Glucose. D-Glucose 1-phosphate + H2O <=> alpha-D-Glucose + Orthophosphate (R00947, EC 3.1.3.10). Catalysed by glucose-1-phosphatase: Smal_1236; glucose-1-phosphatase: Smal_3290.
beta-D-Glucose <=> beta-D-Glucose 6-phosphate. ATP + beta-D-Glucose <=> ADP + beta-D-Glucose 6-phosphate (R01600, EC 2.7.1.2). Catalysed by glucokinase: Smal_1530, Smal_1766, Smal_3425.
alpha-D-Glucose <=> alpha-D-Glucose 6-phosphate. ATP + alpha-D-Glucose <=> ADP + alpha-D-Glucose 6-phosphate (R01786, EC 2.7.1.2). Catalysed by glucokinase: Smal_1530, Smal_1766, Smal_3425.
D-Glucose 1-phosphate <=> alpha-D-Glucose 6-phosphate (R00959, EC 5.4.2.2). Catalysed by phosphomannomutase / phosphoglucomutase: Smal_0286, Smal_0509.
Butanoyl-CoA <=> Crotonoyl-CoA. Butanoyl-CoA + NAD+ <=> Crotonoyl-CoA + NADH + H+ (R01171, EC 1.3.1.44). Catalysed by enoyl-[acyl-carrier protein] reductase / trans-2-enoyl-CoA reductase (NAD+): Smal_1619.
Pyridoxamine <=> Pyridoxal. Pyridoxamine + H2O + Oxygen <=> Pyridoxal + Ammonia + Hydrogen peroxide (R01710, EC 1.4.3.5). Catalysed by pyridoxamine 5'-phosphate oxidase: Smal_3033.
Pyridoxine <=> Pyridoxal. Pyridoxine + Oxygen <=> Pyridoxal + Hydrogen peroxide (R01711, EC 1.4.3.5). Catalysed by pyridoxamine 5'-phosphate oxidase: Smal_3033.
L-Homoserine <=> O-Phospho-L-homoserine. ATP + L-Homoserine <=> ADP + O-Phospho-L-homoserine (R01771, EC 2.7.1.39). Catalysed by homoserine kinase: Smal_1750.
O-Phospho-L-homoserine <=> L-Threonine. O-Phospho-L-homoserine + H2O <=> L-Threonine + Orthophosphate (R01466, EC 4.2.3.1). Catalysed by threonine synthase: Smal_1751.
L-Homoserine <=> L-Aspartate 4-semialdehyde. L-Homoserine + NAD+ <=> L-Aspartate 4-semialdehyde + NADH + H+ (R01773, EC 1.1.1.3). Catalysed by homoserine dehydrogenase: Smal_3049; bifunctional aspartokinase / homoserine dehydrogenase 1: Smal_1749.
L-Homoserine <=> L-Aspartate 4-semialdehyde. L-Homoserine + NADP+ <=> L-Aspartate 4-semialdehyde + NADPH + H+ (R01775, EC 1.1.1.3). Catalysed by homoserine dehydrogenase: Smal_3049; bifunctional aspartokinase / homoserine dehydrogenase 1: Smal_1749.
L-Homoserine <=> O-Succinyl-L-homoserine. Succinyl-CoA + L-Homoserine <=> CoA + O-Succinyl-L-homoserine (R01777, EC 2.3.1.46). Catalysed by homoserine O-acetyltransferase/O-succinyltransferase: Smal_2708, Smal_3051.
N-Succinyl-LL-2,6-diaminoheptanedioate <=> LL-2,6-Diaminoheptanedioate. N-Succinyl-LL-2,6-diaminoheptanedioate + H2O <=> Succinate + LL-2,6-Diaminoheptanedioate (R02734, EC 3.5.1.18). Catalysed by succinyl-diaminopimelate desuccinylase: Smal_1278.
LL-2,6-Diaminoheptanedioate <=> meso-2,6-Diaminoheptanedioate (R02735, EC 5.1.1.7). Catalysed by diaminopimelate epimerase: Smal_3476.
meso-2,6-Diaminoheptanedioate <=> L-Lysine. meso-2,6-Diaminoheptanedioate <=> L-Lysine + CO2 (R00451, EC 4.1.1.20). Catalysed by bifunctional diaminopimelate decarboxylase / aspartate kinase: Smal_1011.
D-Fructose <=> D-Fructose 1-phosphate. Protein N(pi)-phospho-L-histidine + D-Fructose <=> Protein histidine + D-Fructose 1-phosphate (R03232, EC 2.7.1.202). Catalysed by fructose PTS system EIIBC or EIIC component: Smal_2032.
2-Carboxy-2,5-dihydro-5-oxofuran-2-acetate <=> 2-Oxo-2,3-dihydrofuran-5-acetate. 2-Carboxy-2,5-dihydro-5-oxofuran-2-acetate <=> 2-Oxo-2,3-dihydrofuran-5-acetate + CO2 (R03470, EC 4.1.1.44). Catalysed by 4-carboxymuconolactone decarboxylase: Smal_0161.
3-Hydroxy-3-(4-methylpent-3-en-1-yl)glutaryl-CoA <=> 7-Methyl-3-oxo-6-octenoyl-CoA. 3-Hydroxy-3-(4-methylpent-3-en-1-yl)glutaryl-CoA <=> 7-Methyl-3-oxo-6-octenoyl-CoA + Acetate (R08090, EC 4.1.3.4). Catalysed by hydroxymethylglutaryl-CoA lyase: Smal_1800.
7-Methyl-3-oxo-6-octenoyl-CoA <=> 5-Methylhex-4-enoyl-CoA + Acetyl-CoA. 7-Methyl-3-oxo-6-octenoyl-CoA + CoA <=> 5-Methylhex-4-enoyl-CoA + Acetyl-CoA (R08091, EC 2.3.1.16). Catalysed by acetyl-CoA acyltransferase: Smal_1653.
(2E)-5-Methylhexa-2,4-dienoyl-CoA <=> 3-Hydroxy-5-methylhex-4-enoyl-CoA. (2E)-5-Methylhexa-2,4-dienoyl-CoA + H2O <=> 3-Hydroxy-5-methylhex-4-enoyl-CoA (R08093, EC 4.2.1.17). Catalysed by 3-hydroxyacyl-CoA dehydrogenase / enoyl-CoA hydratase / 3-hydroxybutyryl-CoA epimerase: Smal_2982.
3-Hydroxy-5-methylhex-4-enoyl-CoA <=> 5-Methyl-3-oxo-4-hexenoyl-CoA. 3-Hydroxy-5-methylhex-4-enoyl-CoA + NAD+ <=> 5-Methyl-3-oxo-4-hexenoyl-CoA + NADH + H+ (R08094, EC 1.1.1.35). Catalysed by 3-hydroxyacyl-CoA dehydrogenase / enoyl-CoA hydratase / 3-hydroxybutyryl-CoA epimerase: Smal_2982.
5-Methyl-3-oxo-4-hexenoyl-CoA <=> 3-Methylcrotonyl-CoA. 5-Methyl-3-oxo-4-hexenoyl-CoA + CoA <=> 3-Methylcrotonyl-CoA + Acetyl-CoA (R08095, EC 2.3.1.16). Catalysed by acetyl-CoA acyltransferase: Smal_1653.
O-Phospho-L-serine <=> 3-Phosphonooxypyruvate. O-Phospho-L-serine + 2-Oxoglutarate <=> 3-Phosphonooxypyruvate + L-Glutamate (R04173, EC 2.6.1.52). Catalysed by phosphoserine aminotransferase: Smal_2540.
2,3,4,5-Tetrahydrodipicolinate <=> (2S,4S)-4-Hydroxy-2,3,4,5-tetrahydrodipicolinate. 2,3,4,5-Tetrahydrodipicolinate + NAD+ + H2O <=> (2S,4S)-4-Hydroxy-2,3,4,5-tetrahydrodipicolinate + NADH + H+ (R04198, EC 1.17.1.8). Catalysed by 4-hydroxy-tetrahydrodipicolinate reductase: Smal_1810.
2,3,4,5-Tetrahydrodipicolinate <=> (2S,4S)-4-Hydroxy-2,3,4,5-tetrahydrodipicolinate. 2,3,4,5-Tetrahydrodipicolinate + NADP+ + H2O <=> (2S,4S)-4-Hydroxy-2,3,4,5-tetrahydrodipicolinate + NADPH + H+ (R04199, EC 1.17.1.8). Catalysed by 4-hydroxy-tetrahydrodipicolinate reductase: Smal_1810.
Protoanemonin <=> cis-Acetylacrylate. Protoanemonin + H2O <=> cis-Acetylacrylate (R05510, EC 3.1.1.45). Catalysed by carboxymethylenebutenolidase: Smal_2866.
2,3,4,5-Tetrahydrodipicolinate <=> N-Succinyl-2-L-amino-6-oxoheptanedioate. Succinyl-CoA + 2,3,4,5-Tetrahydrodipicolinate + H2O <=> CoA + N-Succinyl-2-L-amino-6-oxoheptanedioate (R04365, EC 2.3.1.117). Catalysed by 2,3,4,5-tetrahydropyridine-2,6-dicarboxylate N-succinyltransferase: Smal_1275.
N-Succinyl-LL-2,6-diaminoheptanedioate <=> N-Succinyl-2-L-amino-6-oxoheptanedioate. N-Succinyl-LL-2,6-diaminoheptanedioate + 2-Oxoglutarate <=> N-Succinyl-2-L-amino-6-oxoheptanedioate + L-Glutamate (R04475, EC 2.6.1.17). Catalysed by acetylornithine/N-succinyldiaminopimelate aminotransferase: Smal_3291.
cis-4-Carboxymethylenebut-2-en-4-olide <=> 2-Maleylacetate. cis-4-Carboxymethylenebut-2-en-4-olide + H2O <=> 2-Maleylacetate (R03893, EC 3.1.1.45). Catalysed by carboxymethylenebutenolidase: Smal_2866.
trans-3-Chloro-2-propene-1-ol <=> trans-3-Chloroallyl aldehyde. trans-3-Chloro-2-propene-1-ol + NAD+ <=> trans-3-Chloroallyl aldehyde + NADH + H+ (R05233, EC 1.1.1.1). Catalysed by S-(hydroxymethyl)glutathione dehydrogenase / alcohol dehydrogenase: Smal_3387; alcohol dehydrogenase, propanol-preferring: Smal_0028.
cis-3-Chloro-2-propene-1-ol <=> cis-3-Chloroallyl aldehyde. cis-3-Chloro-2-propene-1-ol + NAD+ <=> cis-3-Chloroallyl aldehyde + NADH + H+ (R05234, EC 1.1.1.1). Catalysed by S-(hydroxymethyl)glutathione dehydrogenase / alcohol dehydrogenase: Smal_3387; alcohol dehydrogenase, propanol-preferring: Smal_0028.
Benzoylacetyl-CoA <=> Benzoyl-CoA. Benzoylacetyl-CoA + CoA <=> Benzoyl-CoA + Acetyl-CoA (R05506, EC 2.3.1.16). Catalysed by acetyl-CoA acyltransferase: Smal_1653.
Phenylpropanoate <=> cis-3-(Carboxy-ethyl)-3,5-cyclo-hexadiene-1,2-diol. Phenylpropanoate + Oxygen + NADH + H+ <=> cis-3-(Carboxy-ethyl)-3,5-cyclo-hexadiene-1,2-diol + NAD+ (R06782, EC 1.14.12.19). Catalysed by 3-phenylpropionate/trans-cinnamate dioxygenase ferredoxin component: Smal_0994.
cis-2-Chloro-4-carboxymethylenebut-2-en-1,4-olide <=> 2-Chloromaleylacetate. cis-2-Chloro-4-carboxymethylenebut-2-en-1,4-olide + H2O <=> 2-Chloromaleylacetate (R05511, EC 3.1.1.45). Catalysed by carboxymethylenebutenolidase: Smal_2866.
trans-4-Carboxymethylenebut-2-en-4-olide <=> 2-Maleylacetate. trans-4-Carboxymethylenebut-2-en-4-olide + H2O <=> 2-Maleylacetate (R06838, EC 3.1.1.45). Catalysed by carboxymethylenebutenolidase: Smal_2866.
2,5-Dichloro-carboxymethylenebut-2-en-4-olide <=> 2,5-Dichloro-4-oxohex-2-enedioate. 2,5-Dichloro-carboxymethylenebut-2-en-4-olide + H2O <=> 2,5-Dichloro-4-oxohex-2-enedioate (R06835, EC 3.1.1.45). Catalysed by carboxymethylenebutenolidase: Smal_2866.
1-Hydroxymethylnaphthalene <=> 1-Naphthaldehyde. 1-Hydroxymethylnaphthalene + NAD+ <=> 1-Naphthaldehyde + NADH + H+ (R06917, EC 1.1.1.1). Catalysed by S-(hydroxymethyl)glutathione dehydrogenase / alcohol dehydrogenase: Smal_3387; alcohol dehydrogenase, propanol-preferring: Smal_0028.
(2-Naphthyl)methanol <=> 2-Naphthaldehyde. (2-Naphthyl)methanol + NAD+ <=> 2-Naphthaldehyde + NADH + H+ (R06927, EC 1.1.1.1). Catalysed by S-(hydroxymethyl)glutathione dehydrogenase / alcohol dehydrogenase: Smal_3387; alcohol dehydrogenase, propanol-preferring: Smal_0028.
2-Phenylacetamide <=> Phenylacetic acid. 2-Phenylacetamide + H2O <=> Phenylacetic acid + Ammonia (R02540, EC 3.5.1.4). Catalysed by amidase: Smal_0786.
Benzamide <=> Benzoate. Benzamide + H2O <=> Benzoate + Ammonia (R05590, EC 3.5.1.4). Catalysed by amidase: Smal_0786.
Trinitrotoluene <=> 4-Hydroxylamino-2,6-dinitrotoluene. Trinitrotoluene + 2 NADPH + 2 H+ <=> 4-Hydroxylamino-2,6-dinitrotoluene + 2 NADP+ + H2O (R08014, EC 1.-.-.-). Catalysed by N-ethylmaleimide reductase: Smal_2006, Smal_2424, Smal_3391.
Trinitrotoluene <=> 4-Hydroxylamino-2,6-dinitrotoluene. Trinitrotoluene + 2 NADH + 2 H+ <=> 4-Hydroxylamino-2,6-dinitrotoluene + 2 NAD+ + H2O (R08017, EC 1.-.-.-). Catalysed by N-ethylmaleimide reductase: Smal_2006, Smal_2424, Smal_3391.
Trinitrotoluene <=> 2-Hydroxylamino-4,6-dinitrotoluene. Trinitrotoluene + 2 NADH + 2 H+ <=> 2-Hydroxylamino-4,6-dinitrotoluene + 2 NAD+ + H2O (R08042, EC 1.-.-.-). Catalysed by N-ethylmaleimide reductase: Smal_2006, Smal_2424, Smal_3391.
Links (R)-(+)-Citronellal and Citronellate. (R)-(+)-Citronellal + NAD+ + H2O <=> Citronellate + NADH + H+ (R08087, EC 1.2.1.-). Catalysed by citronellol/citronellal dehydrogenase: Smal_3295.
Links (S)-(-)-Citronellal and Citronellate. (S)-(-)-Citronellal + NAD+ + H2O <=> Citronellate + NADH + H+ (R08096, EC 1.2.1.-). Catalysed by citronellol/citronellal dehydrogenase: Smal_3295.
5-Fluoromuconolactone <=> 2-Maleylacetate. 5-Fluoromuconolactone + H2O <=> 2-Maleylacetate + Hydrofluoric acid (R08120, EC 3.1.1.45). Catalysed by carboxymethylenebutenolidase: Smal_2866.
4-Fluoromuconolactone <=> 2-Maleylacetate. 4-Fluoromuconolactone + H2O <=> 2-Maleylacetate + Hydrofluoric acid (R08121, EC 3.1.1.45). Catalysed by carboxymethylenebutenolidase: Smal_2866.
2,3,5-Trichlorodienelactone <=> 2,3,5-Trichloromaleylacetate. 2,3,5-Trichlorodienelactone + H2O <=> 2,3,5-Trichloromaleylacetate (R09136, EC 3.1.1.45). Catalysed by carboxymethylenebutenolidase: Smal_2866.
3-Chloro-2-methyldienelactone <=> 3-Chloro-2-methylmaleylacetate. 3-Chloro-2-methyldienelactone + H2O <=> 3-Chloro-2-methylmaleylacetate (R09220, EC 3.1.1.45). Catalysed by carboxymethylenebutenolidase: Smal_2866.
2-Chloro-5-methyl-cis-dienelactone <=> 2-Chloro-5-methylmaleylacetate. 2-Chloro-5-methyl-cis-dienelactone + H2O <=> 2-Chloro-5-methylmaleylacetate (R09222, EC 3.1.1.45). Catalysed by carboxymethylenebutenolidase: Smal_2866.
(R)-Lactate <=> Methylglyoxal. (R)-Lactate <=> Methylglyoxal + H2O (R09796, EC 4.2.1.130). Catalysed by D-lactate dehydratase / protein deglycase: Smal_1576.
Links beta-Citronellol and (R)-(+)-Citronellal. beta-Citronellol + NAD+ <=> (R)-(+)-Citronellal + NADH + H+ (R10125, EC 1.1.1.-). Catalysed by citronellol/citronellal dehydrogenase: Smal_3295.
Links (-)-Citronellol and (S)-(-)-Citronellal. (-)-Citronellol + NAD+ <=> (S)-(-)-Citronellal + NADH + H+ (R10126, EC 1.1.1.-). Catalysed by citronellol/citronellal dehydrogenase: Smal_3295.
Methanesulfonic acid <=> Sulfite. Methanesulfonic acid + Reduced FMN + Oxygen <=> FMN + Sulfite + H2O + Formaldehyde (R10206, EC 1.14.14.34, 1.14.14.5). Catalysed by FMN reductase: Smal_1694, Smal_2040.
3,24-Dioxocholest-4-en-26-oyl-CoA <=> 3-Oxochol-4-en-24-oyl-CoA. 3,24-Dioxocholest-4-en-26-oyl-CoA + CoA <=> 3-Oxochol-4-en-24-oyl-CoA + Propanoyl-CoA (R13467, EC 2.3.1.16). Catalysed by acetyl-CoA acyltransferase: Smal_1653.
3,22-Dioxochol-4-en-24-oyl-CoA <=> 3-Oxopregnene-20-carboxyl-CoA. 3,22-Dioxochol-4-en-24-oyl-CoA + CoA <=> 3-Oxopregnene-20-carboxyl-CoA + Acetyl-CoA (R13471, EC 2.3.1.16). Catalysed by acetyl-CoA acyltransferase: Smal_1653.
3-[(3aS,4S,5R,7aS)-5-Hydroxy-7a-methyl-1-oxooctahydro-1H-inden-4-yl]-3-oxopropanoyl-CoA <=> (3aS,4S,5R,7aS)-5-Hydroxy-7a-methyl-1-oxooctahydro-1H-indene-4-carboxyl-CoA + Acetyl-CoA. 3-[(3aS,4S,5R,7aS)-5-Hydroxy-7a-methyl-1-oxooctahydro-1H-inden-4-yl]-3-oxopropanoyl-CoA + CoA <=> (3aS,4S,5R,7aS)-5-Hydroxy-7a-methyl-1-oxooctahydro-1H-indene-4-carboxyl-CoA + Acetyl-CoA (R13479, EC 2.3.1.16). Catalysed by acetyl-CoA acyltransferase: Smal_1653.
9-Carboxy-6-methyl-3,7-dioxononanoyl-CoA <=> 7-Carboxy-4-methyl-5-oxoheptanoyl-CoA. 9-Carboxy-6-methyl-3,7-dioxononanoyl-CoA + CoA <=> 7-Carboxy-4-methyl-5-oxoheptanoyl-CoA + Acetyl-CoA (R13483, EC 2.3.1.16). Catalysed by acetyl-CoA acyltransferase: Smal_1653.

This pathway is Microbial metabolism in diverse environments - Stenotrophomonas maltophilia R551-3.
KEGG pathway smt01120

Modules complete in this genome:
Pentose phosphate pathway (Pentose phosphate cycle) (M00004)
Pentose phosphate pathway, oxidative phase, glucose-6P => ribulose-5P (M00006)
Pentose phosphate pathway, non-oxidative phase, fructose-6P => ribose-5P (M00007)
Entner-Doudoroff pathway, glucose-6P => glyceraldehyde-3P + pyruvate (M00008)
CAM (Crassulacean acid metabolism), dark (M00168)
Methylcitrate cycle (M00982)
